# Biosynthesis of amino acids - Acetobacter pasteurianus 386B
KEGG pathway apk01230
Organism: Acetobacter pasteurianus 386B (Prokaryotes > Bacteria > Alphaproteobacteria > Acetobacter)
Genes are placed on KEGG's reference pathway by orthology. The organism may not use every step.
Class: Pathway map

[Valine/isoleucine biosynthesis, pyruvate => valine / 2-oxobutanoate => isoleucine (module M00019, complete in this genome)]
1. Pyruvate => (S)-2-Acetolactate. (S)-2-Acetolactate + CO2 <=> 2 Pyruvate (R00226, EC 2.2.1.6). Catalysed by acetolactate synthase I/II/III large subunit: budB (APA386B_1863), ilvB (APA386B_836); acetolactate synthase I/III small subunit: ilvH (APA386B_835).
2. (S)-2-Acetolactate <=> 3-Hydroxy-3-methyl-2-oxobutanoic acid (R05071, EC 1.1.1.86). Catalysed by ketol-acid reductoisomerase: ilvC (APA386B_834).
3. 3-Hydroxy-3-methyl-2-oxobutanoic acid => (R)-2,3-Dihydroxy-3-methylbutanoate. (R)-2,3-Dihydroxy-3-methylbutanoate + NADP+ <=> 3-Hydroxy-3-methyl-2-oxobutanoic acid + NADPH + H+ (R04440, EC 1.1.1.86). Catalysed by ketol-acid reductoisomerase: ilvC.
* Alternative to steps 2-3: (S)-2-Acetolactate => (R)-2,3-Dihydroxy-3-methylbutanoate. (R)-2,3-Dihydroxy-3-methylbutanoate + NADP+ <=> (S)-2-Acetolactate + NADPH + H+ (R04439, EC 1.1.1.86). Catalysed by ketol-acid reductoisomerase: ilvC.
4. (R)-2,3-Dihydroxy-3-methylbutanoate => 3-Methyl-2-oxobutanoic acid. (R)-2,3-Dihydroxy-3-methylbutanoate <=> 3-Methyl-2-oxobutanoic acid + H2O (R04441, EC 4.2.1.9). Catalysed by dihydroxy-acid dehydratase: ilvD (APA386B_1291).
5. 3-Methyl-2-oxobutanoic acid <=> L-Valine. L-Valine + 2-Oxoglutarate <=> 3-Methyl-2-oxobutanoic acid + L-Glutamate (R01214, EC 2.6.1.42). Catalysed by branched-chain amino acid aminotransferase: ilvE (APA386B_1001), ilvE (APA386B_855).
6. New starting compound: 2-Oxobutanoate => (S)-2-Aceto-2-hydroxybutanoate. Pyruvate + 2-Oxobutanoate <=> (S)-2-Aceto-2-hydroxybutanoate + CO2 (R08648, EC 2.2.1.6). Catalysed by acetolactate synthase I/II/III large subunit: budB, ilvB; acetolactate synthase I/III small subunit: ilvH.
7. (S)-2-Aceto-2-hydroxybutanoate <=> (R)-3-Hydroxy-3-methyl-2-oxopentanoate (R05069, EC 1.1.1.86). Catalysed by ketol-acid reductoisomerase: ilvC.
8. (R)-3-Hydroxy-3-methyl-2-oxopentanoate => (R)-2,3-Dihydroxy-3-methylpentanoate. (R)-2,3-Dihydroxy-3-methylpentanoate + NADP+ <=> (R)-3-Hydroxy-3-methyl-2-oxopentanoate + NADPH + H+ (R05068, EC 1.1.1.86). Catalysed by ketol-acid reductoisomerase: ilvC.
9. (R)-2,3-Dihydroxy-3-methylpentanoate => (S)-3-Methyl-2-oxopentanoic acid. (R)-2,3-Dihydroxy-3-methylpentanoate <=> (S)-3-Methyl-2-oxopentanoic acid + H2O (R05070, EC 4.2.1.9). Catalysed by dihydroxy-acid dehydratase: ilvD.
10. (S)-3-Methyl-2-oxopentanoic acid <=> L-Isoleucine. L-Isoleucine + 2-Oxoglutarate <=> (S)-3-Methyl-2-oxopentanoic acid + L-Glutamate (R02199, EC 2.6.1.42). Catalysed by branched-chain amino acid aminotransferase: ilvE.

[Lysine biosynthesis, succinyl-DAP pathway, aspartate => lysine (module M00016, complete in this genome)]
1. L-Aspartate => 4-Phospho-L-aspartate. ATP + L-Aspartate <=> ADP + 4-Phospho-L-aspartate (R00480, EC 2.7.2.4). Catalysed by aspartate kinase: lysC (APA386B_2649).
2. 4-Phospho-L-aspartate => L-Aspartate 4-semialdehyde. L-Aspartate 4-semialdehyde + Orthophosphate + NADP+ <=> 4-Phospho-L-aspartate + NADPH + H+ (R02291, EC 1.2.1.11). Catalysed by aspartate-semialdehyde dehydrogenase: asd (APA386B_1512).
3. L-Aspartate 4-semialdehyde => (2S,4S)-4-Hydroxy-2,3,4,5-tetrahydrodipicolinate. L-Aspartate 4-semialdehyde + Pyruvate <=> (2S,4S)-4-Hydroxy-2,3,4,5-tetrahydrodipicolinate + H2O (R10147, EC 4.3.3.7). Catalysed by 4-hydroxy-tetrahydrodipicolinate synthase: dapA (APA386B_2707).
4. (2S,4S)-4-Hydroxy-2,3,4,5-tetrahydrodipicolinate => 2,3,4,5-Tetrahydrodipicolinate. 2,3,4,5-Tetrahydrodipicolinate + NAD+ + H2O <=> (2S,4S)-4-Hydroxy-2,3,4,5-tetrahydrodipicolinate + NADH + H+ (R04198, EC 1.17.1.8). Catalysed by 4-hydroxy-tetrahydrodipicolinate reductase: dapB (APA386B_1776). Alternatively: 2,3,4,5-Tetrahydrodipicolinate + NADP+ + H2O <=> (2S,4S)-4-Hydroxy-2,3,4,5-tetrahydrodipicolinate + NADPH + H+ (R04199, EC 1.17.1.8). Catalysed by 4-hydroxy-tetrahydrodipicolinate reductase: dapB.
5. 2,3,4,5-Tetrahydrodipicolinate => N-Succinyl-2-L-amino-6-oxoheptanedioate. Succinyl-CoA + 2,3,4,5-Tetrahydrodipicolinate + H2O <=> CoA + N-Succinyl-2-L-amino-6-oxoheptanedioate (R04365, EC 2.3.1.117). Catalysed by 2,3,4,5-tetrahydropyridine-2,6-dicarboxylate N-succinyltransferase: dapD (APA386B_2171).
6. N-Succinyl-2-L-amino-6-oxoheptanedioate => N-Succinyl-LL-2,6-diaminoheptanedioate. N-Succinyl-LL-2,6-diaminoheptanedioate + 2-Oxoglutarate <=> N-Succinyl-2-L-amino-6-oxoheptanedioate + L-Glutamate (R04475, EC 2.6.1.17). Catalysed by acetylornithine/N-succinyldiaminopimelate aminotransferase: argD (APA386B_2235); N-succinyldiaminopimelate aminotransferase: APA386B_2126.
7. N-Succinyl-LL-2,6-diaminoheptanedioate => LL-2,6-Diaminoheptanedioate. N-Succinyl-LL-2,6-diaminoheptanedioate + H2O <=> Succinate + LL-2,6-Diaminoheptanedioate (R02734, EC 3.5.1.18). Catalysed by succinyl-diaminopimelate desuccinylase: dapE (APA386B_2172).
8. LL-2,6-Diaminoheptanedioate <=> meso-2,6-Diaminoheptanedioate (R02735, EC 5.1.1.7). Catalysed by diaminopimelate epimerase: dapF (APA386B_1274).
9. meso-2,6-Diaminoheptanedioate => L-Lysine. meso-2,6-Diaminoheptanedioate <=> L-Lysine + CO2 (R00451, EC 4.1.1.20). Catalysed by diaminopimelate decarboxylase: lysA (APA386B_2366).

[Histidine biosynthesis, PRPP => histidine (module M00026, complete in this genome)]
1. 5-Phospho-alpha-D-ribose 1-diphosphate => 1-(5-Phospho-D-ribosyl)-ATP. 1-(5-Phospho-D-ribosyl)-ATP + Diphosphate <=> ATP + 5-Phospho-alpha-D-ribose 1-diphosphate (R01071, EC 2.4.2.17). Catalysed by ATP phosphoribosyltransferase: hisG (APA386B_899); ATP phosphoribosyltransferase regulatory subunit: hisZ (APA386B_1800).
2. 1-(5-Phospho-D-ribosyl)-ATP => Phosphoribosyl-AMP. 1-(5-Phospho-D-ribosyl)-ATP + H2O <=> Phosphoribosyl-AMP + Diphosphate (R04035, EC 3.6.1.31). Catalysed by phosphoribosyl-ATP pyrophosphohydrolase: hisE (APA386B_1462).
3. Phosphoribosyl-AMP => 5-(5-Phospho-D-ribosylaminoformimino)-1-(5-phosphoribosyl)-imidazole-4-carboxamide. Phosphoribosyl-AMP + H2O <=> 5-(5-Phospho-D-ribosylaminoformimino)-1-(5-phosphoribosyl)-imidazole-4-carboxamide (R04037, EC 3.5.4.19). Catalysed by phosphoribosyl-AMP cyclohydrolase: hisI (APA386B_668).
4. 5-(5-Phospho-D-ribosylaminoformimino)-1-(5-phosphoribosyl)-imidazole-4-carboxamide <=> N-(5'-Phospho-D-1'-ribulosylformimino)-5-amino-1-(5''-phospho-D-ribosyl)-4-imidazolecarboxamide (R04640, EC 5.3.1.16). Catalysed by phosphoribosylformimino-5-aminoimidazole carboxamide ribotide isomerase: hisA (APA386B_1460).
5. N-(5'-Phospho-D-1'-ribulosylformimino)-5-amino-1-(5''-phospho-D-ribosyl)-4-imidazolecarboxamide => D-erythro-1-(Imidazol-4-yl)glycerol 3-phosphate. N-(5'-Phospho-D-1'-ribulosylformimino)-5-amino-1-(5''-phospho-D-ribosyl)-4-imidazolecarboxamide + L-Glutamine <=> D-erythro-1-(Imidazol-4-yl)glycerol 3-phosphate + 1-(5'-Phosphoribosyl)-5-amino-4-imidazolecarboxamide + L-Glutamate (R04558, EC 4.3.2.10). Catalysed by imidazole glycerol-phosphate synthase subunit HisF: hisF (APA386B_1461); imidazole glycerol-phosphate synthase subunit HisH: hisH (APA386B_1459).
6. D-erythro-1-(Imidazol-4-yl)glycerol 3-phosphate => 3-(Imidazol-4-yl)-2-oxopropyl phosphate. D-erythro-1-(Imidazol-4-yl)glycerol 3-phosphate <=> 3-(Imidazol-4-yl)-2-oxopropyl phosphate + H2O (R03457, EC 4.2.1.19). Catalysed by imidazoleglycerol-phosphate dehydratase: hisB (APA386B_1458).
7. 3-(Imidazol-4-yl)-2-oxopropyl phosphate => L-Histidinol phosphate. L-Histidinol phosphate + 2-Oxoglutarate <=> 3-(Imidazol-4-yl)-2-oxopropyl phosphate + L-Glutamate (R03243, EC 2.6.1.9). Catalysed by histidinol-phosphate aminotransferase: hisC (APA386B_1150).
8. L-Histidinol phosphate => L-Histidinol. L-Histidinol phosphate + H2O <=> L-Histidinol + Orthophosphate (R03013, EC 3.1.3.15). Catalysed by histidinol-phosphatase: suhB (APA386B_2711).
9. L-Histidinol => L-Histidinal. L-Histidinol + NAD+ <=> L-Histidinal + NADH + H+ (R03012, EC 1.1.1.23). Catalysed by histidinol dehydrogenase: hisD (APA386B_900).
10. L-Histidinal => L-Histidine. L-Histidinal + H2O + NAD+ <=> L-Histidine + NADH + H+ (R01163, EC 1.1.1.23). Catalysed by histidinol dehydrogenase: hisD.

[Shikimate pathway, phosphoenolpyruvate + erythrose-4P => chorismate (module M00022, complete in this genome)]
1. Phosphoenolpyruvate + D-Erythrose 4-phosphate => 2-Dehydro-3-deoxy-D-arabino-heptonate 7-phosphate. Phosphoenolpyruvate + D-Erythrose 4-phosphate + H2O <=> 2-Dehydro-3-deoxy-D-arabino-heptonate 7-phosphate + Orthophosphate (R01826, EC 2.5.1.54). Catalysed by 3-deoxy-7-phosphoheptulonate synthase: aroG (APA386B_821).
2. 2-Dehydro-3-deoxy-D-arabino-heptonate 7-phosphate => 3-Dehydroquinate. 2-Dehydro-3-deoxy-D-arabino-heptonate 7-phosphate <=> 3-Dehydroquinate + Orthophosphate (R03083, EC 4.2.3.4). Catalysed by shikimate kinase / 3-dehydroquinate synthase: APA386B_2293.
3. 3-Dehydroquinate => 3-Dehydroshikimate. 3-Dehydroquinate <=> 3-Dehydroshikimate + H2O (R03084, EC 4.2.1.10). Catalysed by 3-dehydroquinate dehydratase II: aroQ (APA386B_1330).
4. 3-Dehydroshikimate => Shikimate. Shikimate + NADP+ <=> 3-Dehydroshikimate + NADPH + H+ (R02413, EC 1.1.1.25). Catalysed by shikimate dehydrogenase: aroE (APA386B_2372).
5. Shikimate => Shikimate 3-phosphate. ATP + Shikimate <=> ADP + Shikimate 3-phosphate (R02412, EC 2.7.1.71). Catalysed by shikimate kinase / 3-dehydroquinate synthase: APA386B_2293.
6. Shikimate 3-phosphate => 5-O-(1-Carboxyvinyl)-3-phosphoshikimate. Phosphoenolpyruvate + Shikimate 3-phosphate <=> Orthophosphate + 5-O-(1-Carboxyvinyl)-3-phosphoshikimate (R03460, EC 2.5.1.19). Catalysed by 3-phosphoshikimate 1-carboxyvinyltransferase: aroA (APA386B_1542).
7. 5-O-(1-Carboxyvinyl)-3-phosphoshikimate => Chorismate. 5-O-(1-Carboxyvinyl)-3-phosphoshikimate <=> Chorismate + Orthophosphate (R01714, EC 4.2.3.5). Catalysed by chorismate synthase: aroC (APA386B_2673).

[Tryptophan biosynthesis, chorismate => tryptophan (module M00023, complete in this genome)]
1. Chorismate => Anthranilate. Chorismate + Ammonia <=> Anthranilate + Pyruvate + H2O (R00985, EC 4.1.3.27). Catalysed by anthranilate synthase component I: trpE (APA386B_2743); anthranilate synthase component II: trpG (APA386B_2742). Alternatively: Chorismate + L-Glutamine <=> Anthranilate + Pyruvate + L-Glutamate (R00986, EC 4.1.3.27). Catalysed by anthranilate synthase component I: trpE; anthranilate synthase component II: trpG.
2. Anthranilate => N-(5-Phospho-D-ribosyl)anthranilate. N-(5-Phospho-D-ribosyl)anthranilate + Diphosphate <=> Anthranilate + 5-Phospho-alpha-D-ribose 1-diphosphate (R01073, EC 2.4.2.18). Catalysed by anthranilate phosphoribosyltransferase: trpD (APA386B_2741).
3. N-(5-Phospho-D-ribosyl)anthranilate <=> 1-(2-Carboxyphenylamino)-1-deoxy-D-ribulose 5-phosphate (R03509, EC 5.3.1.24). Catalysed by phosphoribosylanthranilate isomerase: trpF (APA386B_1031).
4. 1-(2-Carboxyphenylamino)-1-deoxy-D-ribulose 5-phosphate => Indoleglycerol phosphate. 1-(2-Carboxyphenylamino)-1-deoxy-D-ribulose 5-phosphate <=> Indoleglycerol phosphate + CO2 + H2O (R03508, EC 4.1.1.48). Catalysed by indole-3-glycerol phosphate synthase: trpC (APA386B_2740).
5. Indoleglycerol phosphate => L-Tryptophan. L-Serine + Indoleglycerol phosphate <=> L-Tryptophan + D-Glyceraldehyde 3-phosphate + H2O (R02722, EC 4.2.1.20). Catalysed by tryptophan synthase alpha chain: trpA (APA386B_1797); tryptophan synthase beta chain: trpB (APA386B_1796).

[Glycolysis, core module involving three-carbon compounds (module M00002, complete in this genome)]
1. Glycerone phosphate <=> D-Glyceraldehyde 3-phosphate. D-Glyceraldehyde 3-phosphate <=> Glycerone phosphate (R01015, EC 5.3.1.1). Catalysed by triosephosphate isomerase (TIM): tpiA (APA386B_2746).
2. D-Glyceraldehyde 3-phosphate <=> 3-Phospho-D-glyceroyl phosphate. D-Glyceraldehyde 3-phosphate + Orthophosphate + NAD+ <=> 3-Phospho-D-glyceroyl phosphate + NADH + H+ (R01061, EC 1.2.1.12). Catalysed by glyceraldehyde 3-phosphate dehydrogenase (phosphorylating): gapA (APA386B_1520).
3. 3-Phospho-D-glyceroyl phosphate <=> 3-Phospho-D-glycerate. ATP + 3-Phospho-D-glycerate <=> ADP + 3-Phospho-D-glyceroyl phosphate (R01512, EC 2.7.2.3). Catalysed by phosphoglycerate kinase: pgk (APA386B_1519).
4. 3-Phospho-D-glycerate <=> 2-Phospho-D-glycerate. 2-Phospho-D-glycerate <=> 3-Phospho-D-glycerate (R01518, EC 5.4.2.12). Catalysed by 2,3-bisphosphoglycerate-independent phosphoglycerate mutase: gpm (APA386B_2495).
5. 2-Phospho-D-glycerate <=> Phosphoenolpyruvate. 2-Phospho-D-glycerate <=> Phosphoenolpyruvate + H2O (R00658, EC 4.2.1.11). Catalysed by enolase 1/2/3: eno (APA386B_2618).
6. Phosphoenolpyruvate => Pyruvate. ATP + Pyruvate <=> ADP + Phosphoenolpyruvate (R00200, EC 2.7.1.40). Catalysed by pyruvate kinase: pykA (APA386B_2108).

[Threonine biosynthesis, aspartate => homoserine => threonine (module M00018, complete in this genome)]
1. L-Aspartate => 4-Phospho-L-aspartate. Reaction R00480 (lysC), as in step 1 of module M00016.
2. 4-Phospho-L-aspartate => L-Aspartate 4-semialdehyde. Reaction R02291 (asd), as in step 2 of module M00016.
3. L-Aspartate 4-semialdehyde => L-Homoserine. L-Homoserine + NAD+ <=> L-Aspartate 4-semialdehyde + NADH + H+ (R01773, EC 1.1.1.3). Catalysed by homoserine dehydrogenase: hom (APA386B_992). Alternatively: L-Homoserine + NADP+ <=> L-Aspartate 4-semialdehyde + NADPH + H+ (R01775, EC 1.1.1.3). Catalysed by homoserine dehydrogenase: hom.
4. L-Homoserine => O-Phospho-L-homoserine. ATP + L-Homoserine <=> ADP + O-Phospho-L-homoserine (R01771, EC 2.7.1.39). Catalysed by homoserine kinase type II: thrB (APA386B_887).
5. O-Phospho-L-homoserine => L-Threonine. O-Phospho-L-homoserine + H2O <=> L-Threonine + Orthophosphate (R01466, EC 4.2.3.1). Catalysed by threonine synthase: thrC (APA386B_602).

[Ornithine biosynthesis, glutamate => ornithine (module M00028, complete in this genome)]
1. L-Glutamate => N-Acetyl-L-glutamate. Acetyl-CoA + L-Glutamate <=> CoA + N-Acetyl-L-glutamate (R00259, EC 2.3.1.1). Catalysed by glutamate N-acetyltransferase / amino-acid N-acetyltransferase: argJ (APA386B_1437).
2. N-Acetyl-L-glutamate => N-Acetyl-L-glutamate 5-phosphate. ATP + N-Acetyl-L-glutamate <=> ADP + N-Acetyl-L-glutamate 5-phosphate (R02649, EC 2.7.2.8). Catalysed by acetylglutamate kinase: argB (APA386B_2170).
3. N-Acetyl-L-glutamate 5-phosphate => N-Acetyl-L-glutamate 5-semialdehyde. N-Acetyl-L-glutamate 5-semialdehyde + Orthophosphate + NADP+ <=> N-Acetyl-L-glutamate 5-phosphate + NADPH + H+ (R03443, EC 1.2.1.38). Catalysed by N-acetyl-gamma-glutamyl-phosphate reductase: argC (APA386B_1816).
4. N-Acetyl-L-glutamate 5-semialdehyde => N-Acetylornithine. N-Acetylornithine + 2-Oxoglutarate <=> N-Acetyl-L-glutamate 5-semialdehyde + L-Glutamate (R02283, EC 2.6.1.11). Catalysed by acetylornithine/N-succinyldiaminopimelate aminotransferase: argD.
5. N-Acetylornithine => L-Ornithine. N-Acetylornithine + L-Glutamate <=> L-Ornithine + N-Acetyl-L-glutamate (R02282, EC 2.3.1.35). Catalysed by glutamate N-acetyltransferase / amino-acid N-acetyltransferase: argJ.

[Pentose phosphate pathway, non-oxidative phase, fructose-6P => ribose-5P (module M00007, complete in this genome)]
1. D-Fructose 6-phosphate + D-Glyceraldehyde 3-phosphate <=> D-Erythrose 4-phosphate + D-Xylulose 5-phosphate (R01067, EC 2.2.1.1). Catalysed by transketolase: tkt (APA386B_1152), tkt (APA386B_1521).
2. D-Erythrose 4-phosphate + D-Fructose 6-phosphate <=> Sedoheptulose 7-phosphate + D-Glyceraldehyde 3-phosphate. Sedoheptulose 7-phosphate + D-Glyceraldehyde 3-phosphate <=> D-Erythrose 4-phosphate + D-Fructose 6-phosphate (R08575, EC 2.2.1.2). Catalysed by transaldolase / glucose-6-phosphate isomerase: tal (APA386B_1153).
3. Sedoheptulose 7-phosphate + D-Glyceraldehyde 3-phosphate <=> D-Ribose 5-phosphate + D-Xylulose 5-phosphate (R01641, EC 2.2.1.1). Catalysed by transketolase: tkt.
4. D-Xylulose 5-phosphate <=> D-Ribulose 5-phosphate. D-Ribulose 5-phosphate <=> D-Xylulose 5-phosphate (R01529, EC 5.1.3.1). Catalysed by ribulose-phosphate 3-epimerase: rpe (APA386B_2378).
5. D-Ribulose 5-phosphate <=> D-Ribose 5-phosphate. D-Ribose 5-phosphate <=> D-Ribulose 5-phosphate (R01056, EC 5.3.1.6). Catalysed by ribose 5-phosphate isomerase A: rpiA (APA386B_1157).

[Citrate cycle, first carbon oxidation, oxaloacetate => 2-oxoglutarate (module M00010, complete in this genome)]
1. Oxaloacetate + Acetyl-CoA => Citrate. Citrate + CoA <=> Acetyl-CoA + H2O + Oxaloacetate (R00351, EC 2.3.3.1, 2.3.3.5). Catalysed by citrate synthase: aarA (APA386B_2584); 2-methylcitrate synthase: prpC (APA386B_1841).
2. Citrate => Isocitrate. Citrate <=> cis-Aconitate + H2O (R01325, EC 4.2.1.3). Catalysed by aconitate hydratase: acnA (APA386B_1323). Then: Isocitrate <=> cis-Aconitate + H2O (R01900, EC 4.2.1.3). Catalysed by aconitate hydratase: acnA. Alternatively: Citrate <=> Isocitrate (R01324, EC 4.2.1.3). Catalysed by aconitate hydratase: acnA.
3. Isocitrate => 2-Oxoglutarate. Isocitrate + NADP+ <=> Oxalosuccinate + NADPH + H+ (R01899, EC 1.1.1.42). Catalysed by isocitrate dehydrogenase: icd (APA386B_2121). Then: Oxalosuccinate <=> 2-Oxoglutarate + CO2 (R00268, EC 1.1.1.42). Catalysed by isocitrate dehydrogenase: icd. Alternatively: Isocitrate + NADP+ <=> 2-Oxoglutarate + CO2 + NADPH + H+ (R00267, EC 1.1.1.42). Catalysed by isocitrate dehydrogenase: icd. Alternatively: Isocitrate + NAD+ <=> 2-Oxoglutarate + CO2 + NADH + H+ (R00709, EC 1.1.1.41). Catalysed by isocitrate dehydrogenase (NAD+): icd1 (APA386B_2558).

[Serine biosynthesis, glycerate-3P => serine (module M00020, complete in this genome)]
1. 3-Phospho-D-glycerate <=> 3-Phosphonooxypyruvate. 3-Phospho-D-glycerate + NAD+ <=> 3-Phosphonooxypyruvate + NADH + H+ (R01513, EC 1.1.1.95). Catalysed by D-3-phosphoglycerate dehydrogenase / 2-oxoglutarate reductase: serA (APA386B_2712).
2. 3-Phosphonooxypyruvate <=> O-Phospho-L-serine. O-Phospho-L-serine + 2-Oxoglutarate <=> 3-Phosphonooxypyruvate + L-Glutamate (R04173, EC 2.6.1.52). Catalysed by phosphoserine aminotransferase: serC (APA386B_1505).
3. O-Phospho-L-serine => L-Serine. O-Phospho-L-serine + H2O <=> L-Serine + Orthophosphate (R00582, EC 3.1.3.3). Catalysed by phosphoserine phosphatase: serB (APA386B_838).

[Proline biosynthesis, glutamate => proline (module M00015, complete in this genome)]
1. L-Glutamate => L-Glutamyl 5-phosphate. ATP + L-Glutamate <=> ADP + L-Glutamyl 5-phosphate (R00239, EC 2.7.2.11). Catalysed by glutamate 5-kinase: proB (APA386B_789).
2. L-Glutamyl 5-phosphate => L-Glutamate 5-semialdehyde. L-Glutamate 5-semialdehyde + Orthophosphate + NADP+ <=> L-Glutamyl 5-phosphate + NADPH + H+ (R03313, EC 1.2.1.41). Catalysed by glutamate-5-semialdehyde dehydrogenase: proA (APA386B_1857).
3. L-Glutamate 5-semialdehyde => (S)-1-Pyrroline-5-carboxylate. L-Glutamate 5-semialdehyde <=> (S)-1-Pyrroline-5-carboxylate + H2O (R03314). Non-enzymatic.
4. (S)-1-Pyrroline-5-carboxylate => L-Proline. L-Proline + NADP+ <=> (S)-1-Pyrroline-5-carboxylate + NADPH + H+ (R01251, EC 1.5.1.2). Catalysed by pyrroline-5-carboxylate reductase: proC (APA386B_1448).

[Arginine biosynthesis, ornithine => arginine (module M00844, complete in this genome)]
1. Carbamoyl phosphate + L-Ornithine => L-Citrulline. Carbamoyl phosphate + L-Ornithine <=> Orthophosphate + L-Citrulline (R01398, EC 2.1.3.3). Catalysed by ornithine carbamoyltransferase: argF (APA386B_2234).
2. L-Citrulline + L-Aspartate => N-(L-Arginino)succinate. ATP + L-Citrulline + L-Aspartate <=> AMP + Diphosphate + N-(L-Arginino)succinate (R01954, EC 6.3.4.5). Catalysed by argininosuccinate synthase: APA386B_365.
3. N-(L-Arginino)succinate => L-Arginine + Fumarate. N-(L-Arginino)succinate <=> Fumarate + L-Arginine (R01086, EC 4.3.2.1). Catalysed by argininosuccinate lyase: argH (APA386B_2368).

[Cysteine biosynthesis, serine => cysteine (module M00021, complete in this genome)]
1. L-Serine => O-Acetyl-L-serine. L-Serine + Acetyl-CoA <=> O-Acetyl-L-serine + CoA (R00586, EC 2.3.1.30). Catalysed by serine O-acetyltransferase: cysE (APA386B_715).
2. O-Acetyl-L-serine + Hydrogen sulfide => L-Cysteine. O-Acetyl-L-serine + Hydrogen sulfide <=> L-Cysteine + Acetate (R00897, EC 2.5.1.47). Catalysed by cysteine synthase: cysB (APA386B_1129), APA386B_2256.

[Methionine biosynthesis, aspartate => homoserine => methionine (module M00017, partly present)]
1. L-Aspartate => 4-Phospho-L-aspartate. Reaction R00480 (lysC), as in step 1 of module M00016.
2. 4-Phospho-L-aspartate => L-Aspartate 4-semialdehyde. Reaction R02291 (asd), as in step 2 of module M00016.
3. L-Aspartate 4-semialdehyde => L-Homoserine. Reaction R01773 (hom), as in step 3 of module M00018. Alternatively: Reaction R01775 (hom), as in step 3 of module M00018.
4. L-Homoserine => O-Succinyl-L-homoserine. Succinyl-CoA + L-Homoserine <=> CoA + O-Succinyl-L-homoserine (R01777, EC 2.3.1.46). Catalysed by homoserine O-acetyltransferase/O-succinyltransferase: metX (APA386B_2138).
5. O-Succinyl-L-homoserine => L-Cystathionine. Reaction R03260. No gene is listed for this step.
6. From the product of step 3: L-Homoserine => O-Phospho-L-homoserine. Reaction R01771 (thrB), as in step 4 of module M00018.
7. O-Phospho-L-homoserine => L-Cystathionine. Reaction R13363. No gene is listed for this step.
8. L-Cystathionine => L-Homocysteine. L-Cystathionine + H2O <=> L-Homocysteine + Ammonia + Pyruvate (R01286, EC 4.4.1.13). Catalysed by cysteine-S-conjugate beta-lyase: metC (APA386B_2714).
9. L-Homocysteine => L-Methionine. 5-Methyltetrahydrofolate + L-Homocysteine <=> Tetrahydrofolate + L-Methionine (R00946, EC 2.1.1.13). Catalysed by 5-methyltetrahydrofolate--homocysteine methyltransferase: metH (APA386B_1257). Alternatively: 5-Methyltetrahydropteroyltri-L-glutamate + L-Homocysteine <=> Tetrahydropteroyltri-L-glutamate + L-Methionine (R04405, EC 2.1.1.14). Catalysed by 5-methyltetrahydropteroyltriglutamate--homocysteine methyltransferase: metE (APA386B_1P50).

[Phenylalanine biosynthesis, chorismate => phenylpyruvate => phenylalanine (module M00024, partly present)]
1. Chorismate <=> Prephenate (R01715, EC 5.4.99.5). Catalysed by chorismate mutase: tyrA (APA386B_2586).
2. Prephenate => Phenylpyruvate. Prephenate <=> Phenylpyruvate + H2O + CO2 (R01373, EC 4.2.1.51). Catalysed by prephenate dehydratase: pheA (APA386B_2708).
3. Phenylpyruvate => L-Phenylalanine. L-Phenylalanine + 2-Oxoglutarate <=> Phenylpyruvate + L-Glutamate (R00694, EC 2.6.1.1, 2.6.1.9). Catalysed by aspartate aminotransferase: aatA (APA386B_861), aatA (APA386B_862), aatA (APA386B_942); histidinol-phosphate aminotransferase: hisC.

[Isoleucine biosynthesis, pyruvate => 2-oxobutanoate (module M00535, partly present)]
1. Pyruvate => (R)-2-Methylmalate. Reaction R07399. No gene is listed for this step.
2. (R)-2-Methylmalate => 2-Methylmaleate. (R)-2-Methylmalate <=> 2-Methylmaleate + H2O (R03896, EC 4.2.1.35). Catalysed by 3-isopropylmalate/(R)-2-methylmalate dehydratase large subunit: leuC (APA386B_641); 3-isopropylmalate/(R)-2-methylmalate dehydratase small subunit: leuD (APA386B_640).
3. 2-Methylmaleate => D-erythro-3-Methylmalate. 2-Methylmaleate + H2O <=> D-erythro-3-Methylmalate (R03898, EC 4.2.1.35). Catalysed by 3-isopropylmalate/(R)-2-methylmalate dehydratase large subunit: leuC; 3-isopropylmalate/(R)-2-methylmalate dehydratase small subunit: leuD.
4. D-erythro-3-Methylmalate => 2-Oxobutanoate. 2-Oxobutanoate + CO2 + NADH + H+ <=> D-erythro-3-Methylmalate + NAD+ (R00994, EC 1.1.1.85). Catalysed by 3-isopropylmalate dehydrogenase: leuB (APA386B_639).

[Further reactions]
* L-Threonine => 2-Oxobutanoate. L-Threonine <=> 2-Oxobutanoate + Ammonia (R00996, EC 4.3.1.19). Catalysed by threonine dehydratase: APA386B_2498.
* L-Methionine => S-Adenosyl-L-methionine. Orthophosphate + Diphosphate + S-Adenosyl-L-methionine <=> ATP + L-Methionine + H2O (R00177, EC 2.5.1.6). Catalysed by S-adenosylmethionine synthetase: metK (APA386B_1777).
* S-Adenosyl-L-homocysteine => S-Ribosyl-L-homocysteine. S-Adenosyl-L-homocysteine + H2O <=> S-Ribosyl-L-homocysteine + Adenine (R00194, EC 3.2.2.9). Catalysed by adenosylhomocysteine nucleosidase: APA386B_1682.
* D-Fructose 1,6-bisphosphate <=> D-Glyceraldehyde 3-phosphate. D-Fructose 1,6-bisphosphate <=> Glycerone phosphate + D-Glyceraldehyde 3-phosphate (R01068, EC 4.1.2.13). Catalysed by fructose-bisphosphate aldolase, class I: fbaB (APA386B_1752).
* Prephenate => 3-(4-Hydroxyphenyl)pyruvate. Prephenate + NAD+ <=> 3-(4-Hydroxyphenyl)pyruvate + CO2 + NADH + H+ (R01728, EC 1.3.1.12). Catalysed by cyclohexadieny/prephenate dehydrogenase: tyrA (APA386B_1690).
* 3-(4-Hydroxyphenyl)pyruvate => L-Tyrosine. L-Tyrosine + 2-Oxoglutarate <=> 3-(4-Hydroxyphenyl)pyruvate + L-Glutamate (R00734, EC 2.6.1.1, 2.6.1.9). Catalysed by aspartate aminotransferase: aatA; histidinol-phosphate aminotransferase: hisC.
* L-Arogenate => L-Tyrosine. L-Arogenate + NAD+ <=> L-Tyrosine + CO2 + NADH + H+ (R00732, EC 1.3.1.43). Catalysed by cyclohexadieny/prephenate dehydrogenase: tyrA.
* L-Arogenate => L-Phenylalanine. L-Arogenate <=> L-Phenylalanine + H2O + CO2 (R00691, EC 4.2.1.51). Catalysed by prephenate dehydratase: pheA.
* D-Ribose 5-phosphate => 5-Phospho-alpha-D-ribose 1-diphosphate. ATP + D-Ribose 5-phosphate <=> AMP + 5-Phospho-alpha-D-ribose 1-diphosphate (R01049, EC 2.7.6.1). Catalysed by ribose-phosphate pyrophosphokinase: prs (APA386B_1894).
* 3-Methyl-2-oxobutanoic acid => alpha-Isopropylmalate. alpha-Isopropylmalate + CoA <=> Acetyl-CoA + 3-Methyl-2-oxobutanoic acid + H2O (R01213, EC 2.3.3.13). Catalysed by 2-isopropylmalate synthase: leuA (APA386B_1564).
* alpha-Isopropylmalate => (2R,3S)-3-Isopropylmalate. (2R,3S)-3-Isopropylmalate <=> alpha-Isopropylmalate (R10170, EC 4.2.1.33). Catalysed by 3-isopropylmalate/(R)-2-methylmalate dehydratase large subunit: leuC; 3-isopropylmalate/(R)-2-methylmalate dehydratase small subunit: leuD.
* (2R,3S)-3-Isopropylmalate => 4-Methyl-2-oxopentanoate. (2R,3S)-3-Isopropylmalate + NAD+ <=> 4-Methyl-2-oxopentanoate + CO2 + NADH + H+ (R10052, EC 1.1.1.85). Catalysed by 3-isopropylmalate dehydrogenase: leuB.
* L-Aspartate <=> Oxaloacetate. L-Aspartate + 2-Oxoglutarate <=> Oxaloacetate + L-Glutamate (R00355, EC 2.6.1.1). Catalysed by aspartate aminotransferase: aatA.
* L-Aspartate => L-Alanine. L-Aspartate <=> L-Alanine + CO2 (R00397, EC 4.1.1.12). Catalysed by aspartate 4-decarboxylase: asdA (APA386B_1928), APA386B_482.
* L-Aspartate => L-Asparagine. ATP + L-Aspartate + L-Glutamine + H2O <=> AMP + Diphosphate + L-Asparagine + L-Glutamate (R00578, EC 6.3.5.4). Catalysed by asparagine synthase (glutamine-hydrolysing): APA386B_665.
* L-Glutamate => L-Glutamine. ATP + L-Glutamate + Ammonia <=> ADP + Orthophosphate + L-Glutamine (R00253, EC 6.3.1.2). Catalysed by glutamine synthetase: glnA (APA386B_2129).
* L-Glutamine => L-Glutamate. 2 L-Glutamate + NADP+ <=> L-Glutamine + 2-Oxoglutarate + NADPH + H+ (R00114, EC 1.4.1.13). Catalysed by glutamate synthase (NADPH) large chain: gltB (APA386B_893); glutamate synthase (NADPH) small chain: gltD (APA386B_894).
* L-Threonine <=> Glycine. L-Threonine <=> Glycine + Acetaldehyde (R00751, EC 4.1.2.48). Catalysed by threonine aldolase: ltaE (APA386B_1852).
* Glycine <=> L-Serine. 5,10-Methylenetetrahydrofolate + Glycine + H2O <=> Tetrahydrofolate + L-Serine (R00945, EC 2.1.2.1). Catalysed by glycine hydroxymethyltransferase: glyA (APA386B_845).
* L-Serine => Pyruvate. L-Serine <=> Pyruvate + Ammonia (R00220, EC 4.3.1.19). Catalysed by threonine dehydratase: APA386B_2498.
* (S)-1-Pyrroline-5-carboxylate => L-Proline. L-Proline + NAD+ <=> (S)-1-Pyrroline-5-carboxylate + NADH + H+ (R01248, EC 1.5.1.2). Catalysed by pyrroline-5-carboxylate reductase: proC.
* O-Phospho-L-serine => L-Cysteine. O-Phospho-L-serine + Hydrogen sulfide <=> L-Cysteine + Orthophosphate (R07274, EC 2.5.1.47). Catalysed by cysteine synthase: cysB, APA386B_2256.
* L-Histidinol => L-Histidine. L-Histidinol + 2 NAD+ + H2O <=> L-Histidine + 2 NADH + 2 H+ (R01158, EC 1.1.1.23). Catalysed by histidinol dehydrogenase: hisD.
* L-Leucine <=> 4-Methyl-2-oxopentanoate. L-Leucine + 2-Oxoglutarate <=> 4-Methyl-2-oxopentanoate + L-Glutamate (R01090, EC 2.6.1.42). Catalysed by branched-chain amino acid aminotransferase: ilvE.

[Modules complete in this genome]
* Valine/isoleucine biosynthesis, pyruvate => valine / 2-oxobutanoate => isoleucine (M00019)
* Serine biosynthesis, glycerate-3P => serine (M00020)
* Cysteine biosynthesis, serine => cysteine (M00021)
* Shikimate pathway, phosphoenolpyruvate + erythrose-4P => chorismate (M00022)
* Tryptophan biosynthesis, chorismate => tryptophan (M00023)
* Histidine biosynthesis, PRPP => histidine (M00026)
* Ornithine biosynthesis, glutamate => ornithine (M00028)
* Citrate cycle, first carbon oxidation, oxaloacetate => 2-oxoglutarate (M00010)
* Glycolysis, core module involving three-carbon compounds (M00002)
* PRPP biosynthesis, ribose-5P => PRPP (M00005)
* Pentose phosphate pathway, non-oxidative phase, fructose-6P => ribose-5P (M00007)
* Proline biosynthesis, glutamate => proline (M00015)
* Lysine biosynthesis, succinyl-DAP pathway, aspartate => lysine (M00016)
* Threonine biosynthesis, aspartate => homoserine => threonine (M00018)
* Isoleucine biosynthesis, threonine => 2-oxobutanoate => isoleucine (M00570)
* Leucine biosynthesis, 2-oxoisovalerate => 2-oxoisocaproate (M00432)
* Arginine biosynthesis, ornithine => arginine (M00844)
